phaeogem Ectocarpus sp6 SP: Reactions with no subsystem (part 10 of 12)
Organism: Ectocarpus
1132 reactions and 3705 genes.

- CMP-N-acetyl-β-neuraminate + a type 3 histo-blood group antigen precursor disaccharide → an N-acetyl-α-neuraminyl-(2->3)-β-D-galactosyl-(1->3)-N-acetyl-α-D-galactosaminyl-R + CMP + H+ in the cytosol. CMP-N-acetylneuraminate:glycano-1,3-(N-acetyl-alpha-D-galactosaminyl)-glycoprotein alpha-2,6-N-acetylneuraminyltransferase, encoded by Ecto_sp6_S_contig157_4340_1 and Ecto_sp6_S_contig45_12577_1.
- a folate + NADPH + H+ → a 7,8-dihydrofolate + NADP+ in the cytosol. RXN-18357, encoded by (Ecto_sp6_S_contig12_2193_1) or (Ecto_sp6_S_contig11_1430_1) or (Ecto_sp6_S_contig66_15553_1).
- (2Z,4Z)-2-chloro-3-hydroxyhexa-2,4-dienedioate ⇌ 5-chloromaleylacetate in the cytosol. RXN-18364, no gene assigned.
- hexanoyl-CoA + L-carnitine → O-hexanoyl-L-carnitine + coenzyme A in the cytosol. RXN-18369, encoded by Ecto_sp6_S_contig90_18343_1.
- myristoyl-CoA + L-carnitine ⇌ O-myristoyl-L-carnitine + coenzyme A in the cytosol. RXN-18370, encoded by (Ecto_sp6_S_contig14_3447_1) or (Ecto_sp6_S_contig74_16560_1) or (Ecto_sp6_S_contig23_7200_1).
- decanoyl-CoA + L-carnitine ⇌ coenzyme A + O-decanoyl-L-carnitine in the cytosol. RXN-18371, encoded by (Ecto_sp6_S_contig74_16560_1) or (Ecto_sp6_S_contig14_3447_1) or (Ecto_sp6_S_contig23_7200_1).
- stearoyl-CoA + L-carnitine ⇌ O-stearoyl-L-carnitine + coenzyme A in the cytosol. RXN-18372, encoded by (Ecto_sp6_S_contig14_3447_1) or (Ecto_sp6_S_contig74_16560_1) or (Ecto_sp6_S_contig23_7200_1).
- lauroyl-CoA + L-carnitine ⇌ O-lauroyl-L-carnitine + coenzyme A in the cytosol. RXN-18373, encoded by (Ecto_sp6_S_contig14_3447_1) or (Ecto_sp6_S_contig74_16560_1) or (Ecto_sp6_S_contig23_7200_1).
- a 7,8-dihydro-8-oxoguanine in DNA + H2O → 7,8-dihydro-8-oxoguanine + a 5'-phospho-[DNA] + a [DNA]-nucleotide-3'-phosphate + 4-oxo-2-pentenal + 2 H+ in the cytosol. RXN-18435, encoded by (Ecto_sp6_S_contig27_8164_1) or (Ecto_sp6_S_contig2_5959_1) or (Ecto_sp6_S_contig21_6651_1) or (Ecto_sp6_S_contig4_11471_1).
- roseoflavin + ATP → roseoflavin 5'-phosphate + ADP + H+ in the cytosol. RXN-18510, encoded by (Ecto_sp6_S_contig25_7719_1) or (Ecto_sp6_S_contig127_2523_1).
- roseoflavin 5'-phosphate + ATP + H+ → roseoflavin adenine dinucleotide + diphosphate in the cytosol. RXN-18511, encoded by (Ecto_sp6_S_contig149_3932_1) or (Ecto_sp6_S_contig4_11503_1) or (Ecto_sp6_S_contig127_2523_1) or (Ecto_sp6_S_contig25_7719_1).
- pivalyl-CoA ⇌ 3-methylbutanoyl-CoA in the cytosol. RXN-18585, encoded by Ecto_sp6_S_contig118_1860_1.
- Man8(GlcNAc)2-[protein] (isomer 8A1,2,3B1,3) + 3 H2O → Man5(GlcNAc)2-[protein] (isomer 5A1,2) + 3 β-D-mannopyranose in the cytosol. RXN-18910, encoded by (Ecto_sp6_S_contig2_5974_1) or (Ecto_sp6_S_contig20_6346_1 and Ecto_sp6_S_contig12_2196_1) or (Ecto_sp6_S_contig43_12211_1) or (Ecto_sp6_S_contig21_6593_1 and Ecto_sp6_S_contig27_8113_1 and Ecto_sp6_S_contig21_6592_1) or (Ecto_sp6_S_contig21_6592_1) or (Ecto_sp6_S_contig19_5479_1) or (Ecto_sp6_S_contig21_6593_1) or (Ecto_sp6_S_contig67_15583_1) or (Ecto_sp6_S_contig27_8113_1) or (Ecto_sp6_S_contig67_15647_1) or (Ecto_sp6_S_contig2_5881_1) or (Ecto_sp6_S_contig51_13628_1) or (Ecto_sp6_S_contig72_16364_1) or (Ecto_sp6_S_contig21_6593_1 and Ecto_sp6_S_contig21_6592_1).
- Man9GlcNAc2-[protein] (isomer 9A1,2,3B1,2,3) + 4 H2O → Man5(GlcNAc)2-[protein] (isomer 5A1,2) + 4 β-D-mannopyranose in the cytosol. RXN-18911, encoded by (Ecto_sp6_S_contig2_5974_1) or (Ecto_sp6_S_contig20_6346_1 and Ecto_sp6_S_contig12_2196_1) or (Ecto_sp6_S_contig43_12211_1) or (Ecto_sp6_S_contig21_6593_1 and Ecto_sp6_S_contig27_8113_1 and Ecto_sp6_S_contig21_6592_1) or (Ecto_sp6_S_contig21_6592_1) or (Ecto_sp6_S_contig19_5479_1) or (Ecto_sp6_S_contig21_6593_1) or (Ecto_sp6_S_contig67_15583_1) or (Ecto_sp6_S_contig27_8113_1) or (Ecto_sp6_S_contig67_15647_1) or (Ecto_sp6_S_contig2_5881_1) or (Ecto_sp6_S_contig51_13628_1) or (Ecto_sp6_S_contig72_16364_1) or (Ecto_sp6_S_contig21_6593_1 and Ecto_sp6_S_contig21_6592_1).
- Man9GlcNAc2-[protein] (isomer 9A1,2,3B1,2,3) + H2O → a [protein]-L-aspartate + α-D-Man-(1→2)-α-D-Man-(1→2)-α-D-Man-(1→3)-[α-D-Man-(1→2)-α-D-Man-(1→3)-[α-D-Man-(1→2)-α-D-Man-(1→6)]-α-D-Man-(1→6)]-β-D-Man-(1→4)-β-D-GlcNAc-(1→4)-α-D-glucosaminylamine in the cytosol. RXN-18912, encoded by (Ecto_sp6_S_contig7_15966_1) or (Ecto_sp6_S_contig40_11803_1) or (Ecto_sp6_S_contig100_695_1) or (Ecto_sp6_S_contig21_6616_1).
- an S-prenyl-L-cysteine + dioxygen + H2O → hydrogen peroxide + a polyprenal + L-cysteine in the cytosol. RXN-18932, encoded by Ecto_sp6_S_contig12_1955_1.
- benzo[a]pyrene-4,5-oxide + H2O → (4R,5R)-benzo[a]pyrene-trans-4,5-dihydrodiol in the cytosol. RXN-18933, encoded by (Ecto_sp6_S_contig20_6309_1) or (Ecto_sp6_S_contig52_13741_1) or (Ecto_sp6_S_contig20_6309_1 and Ecto_sp6_S_contig52_13741_1).
- H2O + styrene oxide → (1S)-1-phenylethane-1,2-diol in the cytosol. RXN-18934, encoded by (Ecto_sp6_S_contig20_6309_1) or (Ecto_sp6_S_contig52_13741_1) or (Ecto_sp6_S_contig20_6309_1 and Ecto_sp6_S_contig52_13741_1).
- 2-arachidonoylglycerol + H2O → glycerol + arachidonate + H+ in the cytosol. RXN-18935, encoded by Ecto_sp6_S_contig6_14680_1.
- AZD1979 + H2O → M1 in the cytosol. RXN-18936, encoded by (Ecto_sp6_S_contig20_6309_1) or (Ecto_sp6_S_contig52_13741_1) or (Ecto_sp6_S_contig20_6309_1 and Ecto_sp6_S_contig52_13741_1).
- L-glutamine + ATP + H2O → N5-phospho-L-glutamine + AMP + phosphate + 2 H+ in the cytosol. RXN-18998, encoded by Ecto_sp6_S_contig44_12284_1 and Ecto_sp6_S_contig92_18442_1.
- a [protein]-L-glutamine + serotonin → a [protein] N6-[(5-hydroxy-1H-indol-3-yl)ethyl]-L-glutamine + ammonium in the cytosol. RXN-19236, encoded by (Ecto_sp6_S_contig21_6615_1 and Ecto_sp6_S_contig66_15537_1) or (Ecto_sp6_S_contig74_16556_1) or (Ecto_sp6_S_contig6_14538_1) or (Ecto_sp6_S_contig66_15537_1).
- a thymine-thymine (6-4) photoproduct in DNA + hν → two adjacent thymidines in DNA in the cytosol. DNA (6-4) photolyase, encoded by Ecto_sp6_S_contig101_807_1.
- a thymine-cytidine (6-4) photoproduct in DNA + hν → adjacent thymidine-2'-deoxycytidine in DNA in the cytosol. DNA (6-4) photolyase, encoded by Ecto_sp6_S_contig101_807_1.
- a cytosine-cytosine (6-4) photoproduct in DNA + hν → two adjacent 2'-deoxycytidines in DNA in the cytosol. DNA (6-4) photolyase, encoded by Ecto_sp6_S_contig101_807_1.
- a 2-lysophosphatidylethanolamine + H2O → a carboxylate + sn-glycero-3-phosphoethanolamine + H+ in the cytosol. RXN-19312, encoded by (Ecto_sp6_S_contig18_5182_1) or (Ecto_sp6_S_contig11_1409_1).
- {[4-({1-[5-(4-methoxyphenyl)-1,3,4-oxadiazole-2-carbonyl]azetidin-3-yl}oxy)phenyl]methyl}(methyl)[(3-methyloxetan-3-yl)methyl]amine + H2O → 2-[({[4-({1-[5-(4-methoxyphenyl)-1,3,4-oxadiazole-2-yl}oxy)phenyl]methyl}(methyl)amino)methyl]-2-methylpropane-1,3-diol in the cytosol. RXN-19328, encoded by (Ecto_sp6_S_contig20_6309_1) or (Ecto_sp6_S_contig52_13741_1) or (Ecto_sp6_S_contig20_6309_1 and Ecto_sp6_S_contig52_13741_1).
- 2 ATP + 2 cob(II)alamin + a [reduced flavoprotein] → 2 adenosylcobalamin + 2 triphosphate + an [oxidized flavoprotein] + 2 H+ in the cytosol. RXN-19335, encoded by Ecto_sp6_S_contig96_18628_1.
- 2 ATP + 2 cob(II)yrinate a,c-diamide + a [reduced flavoprotein] → 2 adenosyl-cob(III)yrinate a,c-diamide + 2 triphosphate + an [oxidized flavoprotein] + 2 H+ in the cytosol. RXN-19339, encoded by Ecto_sp6_S_contig96_18628_1.
- 1-(4-methoxyphenyl)-N-methyl-N-[(3-methyloxetan-3-yl)methyl]methanamine + H2O → 2-{[(4-methoxybenzyl)(methyl)amino]methyl}-2-methylpropane-1,3-diol in the cytosol. RXN-19352, encoded by (Ecto_sp6_S_contig20_6309_1) or (Ecto_sp6_S_contig52_13741_1) or (Ecto_sp6_S_contig20_6309_1 and Ecto_sp6_S_contig52_13741_1).
- 2 ATP + 2 cob(II)alamin-[CblC-CblD complex] + a [reduced flavoprotein] + 2 an apo-["base-off/His-on" B12-enzyme] → 2 a holo-["base-off/His-on" B12-enzyme] + 2 triphosphate + an [oxidized flavoprotein] + 2 a [cyanocobalamin reductase CblC] + 2 a [cobalamin trafficking protein CblD] in the cytosol. RXN-19368, encoded by Ecto_sp6_S_contig96_18628_1.
- 2 ATP + 2 cob(II)alamin-[CblC-CblD complex] + a [reduced flavoprotein] + 2 an apo-methylmalonyl-CoA mutase → 2 triphosphate + 2 adenosylcobalamin-[methylmalonyl-CoA mutase] + an [oxidized flavoprotein] + 2 a [cyanocobalamin reductase CblC] + 2 a [cobalamin trafficking protein CblD] in the cytosol. RXN-19369, encoded by Ecto_sp6_S_contig96_18628_1.
- amphetamine + dioxygen + NADPH → N-(1-phenylpropan-2-yl)hydroxylamine + H2O + NADP+ in the cytosol. RXN-19391, encoded by (Ecto_sp6_S_contig11_1292_1) or (Ecto_sp6_S_contig7_15881_1) or (Ecto_sp6_S_contig4_11389_1) or (Ecto_sp6_S_contig86_17760_1) or (Ecto_sp6_S_contig136_3272_1) or (Ecto_sp6_S_contig131_2940_1 and Ecto_sp6_S_contig359_10514_1 and Ecto_sp6_S_contig16_4491_1) or (Ecto_sp6_S_contig16_4491_1) or (Ecto_sp6_S_contig131_2940_1 and Ecto_sp6_S_contig359_10514_1).
- N-(1-phenylpropan-2-yl)hydroxylamine + dioxygen + NADPH + H+ → (E)-N-(1-phenylpropan-2-ylidene)hydroxylamine + 2 H2O + NADP+ in the cytosol. RXN-19392, encoded by (Ecto_sp6_S_contig131_2940_1 and Ecto_sp6_S_contig359_10514_1 and Ecto_sp6_S_contig16_4491_1) or (Ecto_sp6_S_contig7_15881_1) or (Ecto_sp6_S_contig4_11389_1) or (Ecto_sp6_S_contig11_1292_1) or (Ecto_sp6_S_contig131_2940_1 and Ecto_sp6_S_contig359_10514_1) or (Ecto_sp6_S_contig16_4491_1) or (Ecto_sp6_S_contig86_17760_1) or (Ecto_sp6_S_contig136_3272_1).
- methamphetamine + dioxygen + NADPH → N-methyl-N-[(2S)-1-phenylpropan-2-yl]hydroxylamine + H2O + NADP+ in the cytosol. RXN-19393, encoded by (Ecto_sp6_S_contig16_4491_1) or (Ecto_sp6_S_contig131_2940_1 and Ecto_sp6_S_contig359_10514_1) or (Ecto_sp6_S_contig4_11389_1) or (Ecto_sp6_S_contig7_15881_1) or (Ecto_sp6_S_contig11_1292_1) or (Ecto_sp6_S_contig131_2940_1 and Ecto_sp6_S_contig359_10514_1 and Ecto_sp6_S_contig16_4491_1) or (Ecto_sp6_S_contig86_17760_1) or (Ecto_sp6_S_contig136_3272_1).
- N-methyl-N-[(2S)-1-phenylpropan-2-yl]hydroxylamine + dioxygen + NADPH + H+ → (Z)-methyl(oxido)(1-phenylpropan-2-ylidene)azanium + 2 H2O + NADP+ in the cytosol. RXN-19394, encoded by (Ecto_sp6_S_contig131_2940_1 and Ecto_sp6_S_contig359_10514_1 and Ecto_sp6_S_contig16_4491_1) or (Ecto_sp6_S_contig7_15881_1) or (Ecto_sp6_S_contig4_11389_1) or (Ecto_sp6_S_contig11_1292_1) or (Ecto_sp6_S_contig131_2940_1 and Ecto_sp6_S_contig359_10514_1) or (Ecto_sp6_S_contig16_4491_1) or (Ecto_sp6_S_contig86_17760_1) or (Ecto_sp6_S_contig136_3272_1).
- an apo [peptidyl-carrier protein] + coenzyme A → adenosine 3',5'-bisphosphate + a holo [peptidyl-carrier protein] + H+ in the cytosol. holo-[acyl-carrier-protein] synthase, encoded by (Ecto_sp6_S_contig33_9928_1) or (Ecto_sp6_S_contig61_14908_1) or (Ecto_sp6_S_contig61_14909_1).
- cyclic ADP-ribose + H2O → 1-(5-phospho-β-D-ribosyl)-AMP + 3 H+ in the cytosol. RXN-19504, encoded by Ecto_sp6_S_contig10_554_1.
- felinine + H2O → 3-methyl-3-sulfanylbutan-1-ol + pyruvate + ammonium in the cytosol. RXN-19547, encoded by (Ecto_sp6_S_contig14_3429_1) or (Ecto_sp6_S_contig90_18344_1) or (Ecto_sp6_S_contig129_2626_1) or (Ecto_sp6_S_contig4_11456_1) or (Ecto_sp6_S_contig12_2012_1).
- S-(1-hydroxyhexan-3-yl)-L-cysteine + H2O → 3-sulfanylhexan-1-ol + pyruvate + ammonium in the cytosol. RXN-19550, encoded by (Ecto_sp6_S_contig14_3429_1) or (Ecto_sp6_S_contig90_18344_1) or (Ecto_sp6_S_contig129_2626_1) or (Ecto_sp6_S_contig4_11456_1) or (Ecto_sp6_S_contig12_2012_1).
- S-(4-hydroxy-3-methylbutan-2-yl)-L-cysteine + H2O → 2-methyl-3-sulfanylbutan-1-ol + pyruvate + ammonium in the cytosol. RXN-19552, encoded by (Ecto_sp6_S_contig14_3429_1) or (Ecto_sp6_S_contig90_18344_1) or (Ecto_sp6_S_contig129_2626_1) or (Ecto_sp6_S_contig4_11456_1) or (Ecto_sp6_S_contig12_2012_1).
- S-(5-hydroxypentan-3-yl)-L-cysteine + H2O → 3-sulfanylpentan-1-ol + pyruvate + ammonium in the cytosol. RXN-19554, encoded by (Ecto_sp6_S_contig129_2626_1) or (Ecto_sp6_S_contig90_18344_1) or (Ecto_sp6_S_contig14_3429_1) or (Ecto_sp6_S_contig4_11456_1) or (Ecto_sp6_S_contig12_2012_1).
- S-(4-hydroxy-2-methylpentan-2-yl)-L-cysteine + H2O → 4-methyl-4-sulfanylpentan-2-ol + ammonium + pyruvate in the cytosol. RXN-19556, encoded by (Ecto_sp6_S_contig14_3429_1) or (Ecto_sp6_S_contig129_2626_1) or (Ecto_sp6_S_contig90_18344_1) or (Ecto_sp6_S_contig4_11456_1) or (Ecto_sp6_S_contig12_2012_1).
- S-(4-oxo-2-methylpentan-2-yl)-L-cysteine + H2O → pyruvate + ammonium + 4-methyl-4-sulfanylpentan-2-one in the cytosol. RXN-19558, encoded by (Ecto_sp6_S_contig14_3429_1) or (Ecto_sp6_S_contig90_18344_1) or (Ecto_sp6_S_contig129_2626_1) or (Ecto_sp6_S_contig4_11456_1) or (Ecto_sp6_S_contig12_2012_1).
- S-benzyl-L-cysteine + H2O → benzyl thiol + pyruvate + ammonium in the cytosol. RXN-19560, encoded by (Ecto_sp6_S_contig129_2626_1) or (Ecto_sp6_S_contig14_3429_1) or (Ecto_sp6_S_contig90_18344_1) or (Ecto_sp6_S_contig4_11456_1) or (Ecto_sp6_S_contig12_2012_1).
- S-ethyl-L-cysteine + H2O → ethanethiol + pyruvate + ammonium in the cytosol. RXN-19562, encoded by (Ecto_sp6_S_contig14_3429_1) or (Ecto_sp6_S_contig90_18344_1) or (Ecto_sp6_S_contig129_2626_1) or (Ecto_sp6_S_contig4_11456_1) or (Ecto_sp6_S_contig12_2012_1).
- S-fenclorimyl-L-cysteine + H2O → pyruvate + ammonium + 6-chloro-2-phenyl-4-sulfanylpyrimidine in the cytosol. RXN-19583, encoded by (Ecto_sp6_S_contig14_3429_1) or (Ecto_sp6_S_contig90_18344_1) or (Ecto_sp6_S_contig129_2626_1) or (Ecto_sp6_S_contig4_11456_1) or (Ecto_sp6_S_contig12_2012_1).
- 2,2-dichloroacetate + H2O → glyoxylate + 2 chloride + 2 H+ in the cytosol. RXN-19609, encoded by (Ecto_sp6_S_contig2_6079_1) or (Ecto_sp6_S_contig81_17356_1) or (Ecto_sp6_S_contig27_8150_1) or (Ecto_sp6_S_contig291_8712_1 and Ecto_sp6_S_contig38_10929_1) or (Ecto_sp6_S_contig26_7913_1) or (Ecto_sp6_S_contig3_8879_1) or (Ecto_sp6_S_contig144_3788_1) or (Ecto_sp6_S_contig14_3547_1 and Ecto_sp6_S_contig14_3546_1) or (Ecto_sp6_S_contig6_14650_1) or (Ecto_sp6_S_contig16_4533_1) or (Ecto_sp6_S_contig92_18392_1) or (Ecto_sp6_S_contig1_49_1) or (Ecto_sp6_S_contig332_10069_1 and Ecto_sp6_S_contig166_4725_1 and Ecto_sp6_S_contig166_4722_1 and Ecto_sp6_S_contig166_4724_1 and Ecto_sp6_S_contig166_4717_1 and Ecto_sp6_S_contig166_4726_1 and Ecto_sp6_S_contig332_10071_1 and Ecto_sp6_S_contig166_4716_1 and Ecto_sp6_S_contig102_828_1) or (Ecto_sp6_S_contig18_5163_1) or (Ecto_sp6_S_contig138_3339_1) or (Ecto_sp6_S_contig56_14169_1) or (Ecto_sp6_S_contig83_17489_1) or (Ecto_sp6_S_contig332_10069_1 and Ecto_sp6_S_contig166_4725_1 and Ecto_sp6_S_contig166_4717_1 and Ecto_sp6_S_contig166_4726_1 and Ecto_sp6_S_contig102_828_1) or (Ecto_sp6_S_contig166_4722_1 and Ecto_sp6_S_contig332_10071_1) or (Ecto_sp6_S_contig14_3546_1) or (Ecto_sp6_S_contig2_5774_1) or (Ecto_sp6_S_contig166_4716_1) or (Ecto_sp6_S_contig52_13739_1) or (Ecto_sp6_S_contig14_3547_1) or (Ecto_sp6_S_contig166_4724_1) or (Ecto_sp6_S_contig17_4799_1) or (Ecto_sp6_S_contig332_10069_1 and Ecto_sp6_S_contig166_4725_1 and Ecto_sp6_S_contig102_828_1 and Ecto_sp6_S_contig166_4726_1) or (Ecto_sp6_S_contig30_9187_1) or (Ecto_sp6_S_contig166_4717_1) or (Ecto_sp6_S_contig136_3257_1) or (Ecto_sp6_S_contig49_13012_1) or (Ecto_sp6_S_contig178_5122_1) or (Ecto_sp6_S_contig16_4533_1 and Ecto_sp6_S_contig92_18392_1 and Ecto_sp6_S_contig52_13739_1 and Ecto_sp6_S_contig30_9187_1) or (Ecto_sp6_S_contig43_12250_1) or (Ecto_sp6_S_contig33_9896_1) or (Ecto_sp6_S_contig39_11071_1) or (Ecto_sp6_S_contig40_11715_1) or (Ecto_sp6_S_contig52_13739_1 and Ecto_sp6_S_contig30_9187_1) or (Ecto_sp6_S_contig9_18210_1).
- tryptamine + secologanate → (3αS,21S)-strictosidinate + H2O in the cytosol. RXN-19641, encoded by Ecto_sp6_S_contig306_9341_1 and Ecto_sp6_S_contig31_9516_1.
- a glycyl-[tRNAAla] + H2O → glycine + a tRNAAla + H+ in the cytosol. RXN-19726, encoded by (Ecto_sp6_S_contig88_17880_1) or (Ecto_sp6_S_contig3_8988_1).
- a D-tyrosyl-[tRNATyr] + H2O → D-tyrosine + a tRNATyr + H+ in the cytosol. RXN-19727, encoded by (Ecto_sp6_S_contig88_17880_1) or (Ecto_sp6_S_contig3_8988_1).
- a D-aspartyl-[tRNAasp] + H2O → D-aspartate + tRNAasp + H+ in the cytosol. RXN-19728, encoded by (Ecto_sp6_S_contig88_17880_1) or (Ecto_sp6_S_contig3_8988_1).
- a D-tryptophanyl-[tRNATrp] + H2O → H+ + D-tryptophan + a tRNATrp in the cytosol. RXN-19729, encoded by (Ecto_sp6_S_contig88_17880_1) or (Ecto_sp6_S_contig3_8988_1).
- D-tryptophan + dioxygen → N-formyl-D-kynurenine in the cytosol. D-tryptophan:oxygen 2,3-oxidoreductase (decyclizing), encoded by Ecto_sp6_S_contig2_6057_1.
- β-hexachlorocyclohexane + H2O → 2,3,4,5,6-pentachlorocyclohexanol + chloride + H+ in the cytosol. RXN-19740, encoded by Ecto_sp6_S_contig8_17067_1.
- (S)-malate + NAD+ → pyruvate + CO2 + NADH in the cytosol. malate dehydrogenase (decarboxylating) (NAD+), encoded by (Ecto_sp6_S_contig147_3877_1) or (Ecto_sp6_S_contig68_15691_1).
- an α(1,5)-L-arabinan with α(1,2) and α(1,3) branching + H2O → an α(1,5)-L-arabinan with α(1,3) branching + α-L-arabinofuranose in the cytosol. RXN-19758, encoded by Ecto_sp6_S_contig226_7028_1 and Ecto_sp6_S_contig203_6386_1.
- an α(1,5)-L-arabinan with α(1,3) branching + H2O → an α(1,5)-L-arabinan + α-L-arabinofuranose in the cytosol. RXN-19757, encoded by Ecto_sp6_S_contig226_7028_1 and Ecto_sp6_S_contig203_6386_1.
- an α(1,5)-L-arabinan + H2O → α-L-arabinofuranose + an α(1,5)-L-arabinan in the cytosol. alpha-L-arabinan arabinofuranohydrolase, encoded by Ecto_sp6_S_contig226_7028_1 and Ecto_sp6_S_contig203_6386_1.
- p-nitrophenyl-β-D-galactoside + H2O → 4-nitrophenol + Galactose + H+ in the cytosol. RXN-19765, encoded by (Ecto_sp6_S_contig22_6957_1) or (Ecto_sp6_S_contig16_4425_1) or (Ecto_sp6_S_contig14_3431_1) or (Ecto_sp6_S_contig5_13284_1) or (Ecto_sp6_S_contig22_6958_1) or (Ecto_sp6_S_contig20_6128_1) or (Ecto_sp6_S_contig22_6958_1 and Ecto_sp6_S_contig22_6957_1) or (Ecto_sp6_S_contig6_14565_1) or (Ecto_sp6_S_contig5_13284_1 and Ecto_sp6_S_contig14_3431_1) or (Ecto_sp6_S_contig22_6958_1 and Ecto_sp6_S_contig16_4425_1 and Ecto_sp6_S_contig22_6957_1) or (Ecto_sp6_S_contig87_17787_1).
- p-nitrophenyl-α-L-arabinofuranoside + H2O → 4-nitrophenol + α-L-arabinofuranose + H+ in the cytosol. RXN-19769, encoded by Ecto_sp6_S_contig226_7028_1 and Ecto_sp6_S_contig203_6386_1.
- ATP + D-sedoheptulose → ADP + D-sedoheptulose 1-phosphate + H+ in the cytosol. ATP:sedoheptulose 7-phosphate, encoded by (Ecto_sp6_S_contig12_1965_1) or (Ecto_sp6_S_contig24_7495_1) or (Ecto_sp6_S_contig4_11352_1).
- 2''-O-acetyl-ADP-ribose ⇌ 3''-O-acetyl-ADP-ribose in the cytosol. RXN-19921, no gene assigned.
- L-dithiothreitol + vitamin K 2,3-epoxide → oxidized dithiothreitol + 2-hydroxy-2-methyl-3-phytyl-2,3-dihydronaphthoquinone in the cytosol. vitamin-K-epoxide reductase (warfarin-insensitive), encoded by Ecto_sp6_S_contig40_11693_1.
- a [peptide] with a C-terminal L-lysine + H2O → a peptide + L-lysine in the cytosol. RXN-19940, encoded by (Ecto_sp6_S_contig121_2289_1) or (Ecto_sp6_S_contig41_11943_1) or (Ecto_sp6_S_contig49_13085_1) or (Ecto_sp6_S_contig98_18783_1) or (Ecto_sp6_S_contig108_1143_1) or (Ecto_sp6_S_contig108_1146_1) or (Ecto_sp6_S_contig16_4411_1) or (Ecto_sp6_S_contig123_2331_1) or (Ecto_sp6_S_contig108_1148_1) or (Ecto_sp6_S_contig5_13139_1) or (Ecto_sp6_S_contig98_18783_1 and Ecto_sp6_S_contig123_2332_1 and Ecto_sp6_S_contig123_2331_1 and Ecto_sp6_S_contig5_13139_1 and Ecto_sp6_S_contig108_1146_1 and Ecto_sp6_S_contig108_1148_1 and Ecto_sp6_S_contig108_1143_1) or (Ecto_sp6_S_contig98_18783_1 and Ecto_sp6_S_contig123_2332_1) or (Ecto_sp6_S_contig123_2332_1) or (Ecto_sp6_S_contig98_18783_1 and Ecto_sp6_S_contig123_2332_1 and Ecto_sp6_S_contig5_13139_1 and Ecto_sp6_S_contig108_1146_1 and Ecto_sp6_S_contig108_1148_1 and Ecto_sp6_S_contig108_1143_1).
- 2 geranylgeranyl diphosphate + a protein that ends with an XXCC sequence → 2 diphosphate + a geranylgeranylated protein that ends with a XXCC sequence in the cytosol. RXN-19995, encoded by (Ecto_sp6_S_contig78_16862_1) or (Ecto_sp6_S_contig3_9071_1) or (Ecto_sp6_S_contig81_17342_1) or (Ecto_sp6_S_contig31_9497_1) or (Ecto_sp6_S_contig2_5965_1) or (Ecto_sp6_S_contig52_13734_1).
- 2 geranylgeranyl diphosphate + a protein that ends with an XCXC sequence → a geranylgeranylated protein that ends with a XCXC sequence + 2 diphosphate in the cytosol. RXN-19996, encoded by (Ecto_sp6_S_contig78_16862_1) or (Ecto_sp6_S_contig3_9071_1) or (Ecto_sp6_S_contig81_17342_1) or (Ecto_sp6_S_contig31_9497_1) or (Ecto_sp6_S_contig2_5965_1) or (Ecto_sp6_S_contig52_13734_1).
- 2 geranylgeranyl diphosphate + a protein that ends with an CCXX sequence → a geranylgeranylated protein that ends with a CCXX sequence + 2 diphosphate in the cytosol. RXN-19997, encoded by (Ecto_sp6_S_contig78_16862_1) or (Ecto_sp6_S_contig3_9071_1) or (Ecto_sp6_S_contig81_17342_1) or (Ecto_sp6_S_contig31_9497_1) or (Ecto_sp6_S_contig2_5965_1) or (Ecto_sp6_S_contig52_13734_1).
- succinamate + H2O → succinate + ammonium in the cytosol. RXN-20069, encoded by (Ecto_sp6_S_contig16_4468_1) or (Ecto_sp6_S_contig55_14102_1) or (Ecto_sp6_S_contig76_16750_1) or (Ecto_sp6_S_contig46_12611_1).
- a 3-oxoacyl-CoA + coenzyme A → an acyl-CoA + acetyl-CoA in the cytosol. RXN-20153, encoded by (Ecto_sp6_S_contig8_17181_1) or (Ecto_sp6_S_contig101_808_1) or (Ecto_sp6_S_contig43_12239_1) or (Ecto_sp6_S_contig13_2729_1) or (Ecto_sp6_S_contig3_8896_1) or (Ecto_sp6_S_contig28_8347_1).
- an acyl-CoA + a 2-acylglycerol → a 1,2-diglyceride + coenzyme A in the cytosol. 2-acylglycerol O-acyltransferase, encoded by (Ecto_sp6_S_contig50_13427_1) or (Ecto_sp6_S_contig4_11469_1) or (Ecto_sp6_S_contig40_11725_1) or (Ecto_sp6_S_contig36_10597_1) or (Ecto_sp6_S_contig1_215_1) or (Ecto_sp6_S_contig23_7268_1) or (Ecto_sp6_S_contig66_15510_1) or (Ecto_sp6_S_contig4_11499_1).
- a 1-(1-alkenyl)-sn-glycero-3-phosphocholine + an acyl-CoA → a plasmenylcholine + coenzyme A in the cytosol. 1-alkenylglycerophosphocholine O-acyltransferase, encoded by (Ecto_sp6_S_contig33_10020_1) or (Ecto_sp6_S_contig1_100_1).
- a plasmenylcholine + H2O → phosphocholine + a 2-acyl-1-Z-alk-1-enyl-sn-glycerol + H+ in the cytosol. RXN-17750, encoded by Ecto_sp6_S_contig96_18630_1.
- all-trans-retinol + an acyl-CoA ⇌ an all-trans-retinyl ester + coenzyme A in the cytosol. acyl-CoA:retinol O-acyltransferase, encoded by (Ecto_sp6_S_contig132_2989_1) or (Ecto_sp6_S_contig250_7799_1) or (Ecto_sp6_S_contig66_15510_1) or (Ecto_sp6_S_contig250_7799_1 and Ecto_sp6_S_contig261_8063_1 and Ecto_sp6_S_contig132_2989_1).
- 2-oleoylglycerol + an acyl-CoA → a 1-acyl,2-oleoyl-sn-glycerol + coenzyme A in the cytosol. RXN-19427, encoded by (Ecto_sp6_S_contig66_15510_1) or (Ecto_sp6_S_contig50_13427_1) or (Ecto_sp6_S_contig23_7268_1) or (Ecto_sp6_S_contig4_11469_1) or (Ecto_sp6_S_contig1_215_1) or (Ecto_sp6_S_contig4_11499_1) or (Ecto_sp6_S_contig40_11725_1) or (Ecto_sp6_S_contig36_10597_1).
- an acyl-CoA + sphingosine → a sphingosine ceramide + coenzyme A + H+ in the cytosol. RXN-20352, encoded by (Ecto_sp6_S_contig54_14011_1) or (Ecto_sp6_S_contig15_4026_1).
- an acyl-CoA + a sphinga-4,8-dienine → a (4E)-4-sphinga-4,8-dienine ceramide + coenzyme A + H+ in the cytosol. RXN-20403, encoded by (Ecto_sp6_S_contig54_14011_1) or (Ecto_sp6_S_contig15_4026_1).
- an acyl-CoA + (4E,8Z)-sphinga-4,8-dienine → a (4E,8Z)-4-sphinga-4,8-dienine ceramide + coenzyme A + H+ in the cytosol. RXN-20404, encoded by (Ecto_sp6_S_contig54_14011_1) or (Ecto_sp6_S_contig15_4026_1).
- an acyl-CoA + (4E,8E)-sphinga-4,8-dienine → a (4E,8E)-sphinga-4,8-dienine ceramide + coenzyme A + H+ in the cytosol. RXN-20405, encoded by (Ecto_sp6_S_contig54_14011_1) or (Ecto_sp6_S_contig15_4026_1).
- an acyl-CoA + a sphingoid base → a ceramide + coenzyme A + H+ in the cytosol. acyl-CoA:sphingosine N-acyltransferase, encoded by (Ecto_sp6_S_contig54_14011_1) or (Ecto_sp6_S_contig15_4026_1).
- 4-nitrocatecholsulfate + H2O → 4-nitrocatechol + sulfate + H+ in the cytosol. RXN-20165, encoded by (Ecto_sp6_S_contig116_1767_1) or (Ecto_sp6_S_contig100_698_1) or (Ecto_sp6_S_contig5_13400_1) or (Ecto_sp6_S_contig48_12894_1) or (Ecto_sp6_S_contig5_13411_1) or (Ecto_sp6_S_contig13_2683_1) or (Ecto_sp6_S_contig213_6691_1 and Ecto_sp6_S_contig37_10793_1).
- myristoyl-CoA + sphinganine → N-(myristoyl)-sphinganine + coenzyme A + H+ in the cytosol. RXN-20368, encoded by (Ecto_sp6_S_contig15_4026_1) or (Ecto_sp6_S_contig54_14011_1).
- S-adenosyl-L-methionine ⇌ (R)-S-adenosyl-L-methionine in the cytosol. RXN-20459, no gene assigned.
- a 3-dehydrosphinganine + NADPH + H+ → a sphinganine + NADP+ in the cytosol. RXN-20505, encoded by (Ecto_sp6_S_contig4_11392_1) or (Ecto_sp6_S_contig8_17167_1) or (Ecto_sp6_S_contig4_11393_1).
- an N-stearoyl-phosphatidylethanolamine + H2O → stearoyl ethanolamide + a phosphatidate + H+ in the cytosol. RXN-20515, encoded by Ecto_sp6_S_contig65_15390_1.
- an N-oleoyl-phosphatidylethanolamine + H2O → oleoyl ethanolamide + a phosphatidate + H+ in the cytosol. RXN-20517, encoded by Ecto_sp6_S_contig65_15390_1.
- an N-linoleoyl-phosphatidylethanolamine + H2O → linoleoyl ethanolamide + a phosphatidate + H+ in the cytosol. RXN-20518, encoded by Ecto_sp6_S_contig65_15390_1.
- an 1-acyl-2-arachidonoyl-sn-glycerol + CDP-choline → a 1-acyl-2-arachidonoyl-phosphatidylcholine + CMP + H+ in the cytosol. RXN-20533, encoded by (Ecto_sp6_S_contig31_9432_1) or (Ecto_sp6_S_contig159_4363_1 and Ecto_sp6_S_contig139_3379_1) or (Ecto_sp6_S_contig139_3379_1) or (Ecto_sp6_S_contig159_4363_1) or (Ecto_sp6_S_contig4_11368_1) or (Ecto_sp6_S_contig53_13843_1) or (Ecto_sp6_S_contig159_4363_1 and Ecto_sp6_S_contig139_3379_1 and Ecto_sp6_S_contig31_9432_1).
- a 1-acyl-2-arachidonoyl-phosphatidylcholine + H2O → a 1-acyl-2-arachidonoyl-sn-glycerol 3-phosphate + choline + H+ in the cytosol. N-acylphosphatidylethanolamine-specific phospholipase D, encoded by (Ecto_sp6_S_contig65_15390_1) or (Ecto_sp6_S_contig98_18739_1).
- CTP + a 1-acyl-2-arachidonoyl-sn-glycerol 3-phosphate + H+ → a CDP-1-acyl-2-arachidonoyl-glycerol + diphosphate in the cytosol. RXN-20524, encoded by (Ecto_sp6_S_contig31_9432_1) or (Ecto_sp6_S_contig159_4363_1 and Ecto_sp6_S_contig139_3379_1) or (Ecto_sp6_S_contig61_14924_1) or (Ecto_sp6_S_contig1_47_1) or (Ecto_sp6_S_contig72_16419_1) or (Ecto_sp6_S_contig159_4363_1 and Ecto_sp6_S_contig139_3379_1 and Ecto_sp6_S_contig31_9432_1) or (Ecto_sp6_S_contig159_4363_1) or (Ecto_sp6_S_contig139_3379_1).
- 1-stearoyl-2-arachidonoyl-sn-glycero-3-phospho-1D-myo-inositol 4,5-biphosphate + H2O → 1-stearoyl-2-arachidonoyl-sn-glycerol + D-myo-inositol (1,4,5)-trisphosphate + H+ in the cytosol. RXN-20538, encoded by (Ecto_sp6_S_contig61_14917_1) or (Ecto_sp6_S_contig17_4952_1) or (Ecto_sp6_S_contig11_1312_1).
- an N-(acyl)ethanolamine plasmalogen + H2O → a 2-acyl-1-Z-alk-1-enyl-sn-glycerol 3-phosphoate + an N-acylethanolamine + H+ in the cytosol. RXN-20550, encoded by Ecto_sp6_S_contig65_15390_1.
- an sn-glycero-3-phospho-N-(acyl)ethanolamine + H2O → an N-acylethanolamine + sn-glycerol 3-phosphate + H+ in the cytosol. RXN-20557, encoded by (Ecto_sp6_S_contig98_18786_1) or (Ecto_sp6_S_contig82_17417_1) or (Ecto_sp6_S_contig10_622_1) or (Ecto_sp6_S_contig113_1609_1) or (Ecto_sp6_S_contig10_620_1 and Ecto_sp6_S_contig117_1832_1 and Ecto_sp6_S_contig15_4135_1 and Ecto_sp6_S_contig46_12631_1 and Ecto_sp6_S_contig11_1354_1 and Ecto_sp6_S_contig15_4002_1 and Ecto_sp6_S_contig15_4061_1 and Ecto_sp6_S_contig99_18818_1 and Ecto_sp6_S_contig113_1627_1 and Ecto_sp6_S_contig42_12099_1 and Ecto_sp6_S_contig133_3189_1 and Ecto_sp6_S_contig133_3162_1 and Ecto_sp6_S_contig15_4095_1 and Ecto_sp6_S_contig152_4247_1 and Ecto_sp6_S_contig115_1693_1 and Ecto_sp6_S_contig62_15036_1 and Ecto_sp6_S_contig10_599_1 and Ecto_sp6_S_contig20_6209_1 and Ecto_sp6_S_contig86_17729_1 and Ecto_sp6_S_contig48_12946_1 and Ecto_sp6_S_contig40_11736_1 and Ecto_sp6_S_contig86_17717_1 and Ecto_sp6_S_contig113_1624_1 and Ecto_sp6_S_contig72_16399_1 and Ecto_sp6_S_contig47_12726_1 and Ecto_sp6_S_contig4_11353_1 and Ecto_sp6_S_contig379_10849_1 and Ecto_sp6_S_contig108_1155_1 and Ecto_sp6_S_contig120_2259_1 and Ecto_sp6_S_contig72_16398_1 and Ecto_sp6_S_contig67_15565_1 and Ecto_sp6_S_contig379_10851_1 and Ecto_sp6_S_contig108_1145_1) or (Ecto_sp6_S_contig45_12552_1) or (Ecto_sp6_S_contig53_13795_1).
- an N-acylphosphatidylethanolamine + H2O → an N-acyl-1-lysophosphatidylethanolamine + a fatty acid + H+ in the cytosol. RXN-20559, encoded by (Ecto_sp6_S_contig133_3199_1 and Ecto_sp6_S_contig133_3021_1) or (Ecto_sp6_S_contig33_9970_1) or (Ecto_sp6_S_contig21_6509_1) or (Ecto_sp6_S_contig71_16287_1 and Ecto_sp6_S_contig71_16286_1) or (Ecto_sp6_S_contig29_8547_1) or (Ecto_sp6_S_contig46_12630_1).
- 3 S-adenosyl-L-methionine + a [histone H3]-L-lysine-9 → 3 S-adenosyl-L-homocysteine + a [histone H3] N6,N6,N6-trimethyl-L-lysine-9 + 3 H+ in the cytosol. RXN-20617, encoded by (Ecto_sp6_S_contig92_18396_1) or (Ecto_sp6_S_contig44_12364_1) or (Ecto_sp6_S_contig33_9986_1) or (Ecto_sp6_S_contig1_66_1) or (Ecto_sp6_S_contig66_15531_1) or (Ecto_sp6_S_contig45_12562_1) or (Ecto_sp6_S_contig15_4060_1) or (Ecto_sp6_S_contig21_6664_1) or (Ecto_sp6_S_contig74_16555_1) or (Ecto_sp6_S_contig11_1380_1) or (Ecto_sp6_S_contig2_6018_1) or (Ecto_sp6_S_contig157_4325_1) or (Ecto_sp6_S_contig19_5459_1) or (Ecto_sp6_S_contig61_15006_1) or (Ecto_sp6_S_contig24_7461_1) or (Ecto_sp6_S_contig22_6862_1) or (Ecto_sp6_S_contig15_4030_1) or (Ecto_sp6_S_contig47_12744_1) or (Ecto_sp6_S_contig45_12566_1) or (Ecto_sp6_S_contig45_12561_1) or (Ecto_sp6_S_contig20_6286_1) or (Ecto_sp6_S_contig42_12104_1) or (Ecto_sp6_S_contig26_7944_1) or (Ecto_sp6_S_contig144_3788_1) or (Ecto_sp6_S_contig12_1992_1) or (Ecto_sp6_S_contig52_13753_1) or (Ecto_sp6_S_contig8_17226_1) or (Ecto_sp6_S_contig9_18029_1) or (Ecto_sp6_S_contig42_12115_1) or (Ecto_sp6_S_contig68_15738_1) or (Ecto_sp6_S_contig6_14692_1 and Ecto_sp6_S_contig6_14693_1) or (Ecto_sp6_S_contig8_17227_1) or (Ecto_sp6_S_contig19_5496_1) or (Ecto_sp6_S_contig58_14348_1) or (Ecto_sp6_S_contig22_6767_1) or (Ecto_sp6_S_contig100_711_1) or (Ecto_sp6_S_contig31_9373_1) or (Ecto_sp6_S_contig34_10173_1) or (Ecto_sp6_S_contig20_6118_1 and Ecto_sp6_S_contig20_6097_1) or (Ecto_sp6_S_contig24_7442_1) or (Ecto_sp6_S_contig65_15371_1) or (Ecto_sp6_S_contig20_6117_1) or (Ecto_sp6_S_contig17_4943_1) or (Ecto_sp6_S_contig65_15402_1) or (Ecto_sp6_S_contig47_12801_1) or (Ecto_sp6_S_contig42_12077_1) or (Ecto_sp6_S_contig11_1380_1 and Ecto_sp6_S_contig6_14692_1 and Ecto_sp6_S_contig6_14693_1) or (Ecto_sp6_S_contig4_11246_1) or (Ecto_sp6_S_contig10_422_1) or (Ecto_sp6_S_contig11_1434_1) or (Ecto_sp6_S_contig6_14693_1) or (Ecto_sp6_S_contig4_11245_1) or (Ecto_sp6_S_contig20_6097_1) or (Ecto_sp6_S_contig20_6118_1) or (Ecto_sp6_S_contig3_8758_1) or (Ecto_sp6_S_contig11_1381_1) or (Ecto_sp6_S_contig176_5058_1 and Ecto_sp6_S_contig7_16070_1) or (Ecto_sp6_S_contig48_12868_1) or (Ecto_sp6_S_contig65_15367_1) or (Ecto_sp6_S_contig20_6100_1) or (Ecto_sp6_S_contig42_12115_1 and Ecto_sp6_S_contig42_12104_1) or (Ecto_sp6_S_contig28_8499_1) or (Ecto_sp6_S_contig4_11246_1 and Ecto_sp6_S_contig4_11245_1) or (Ecto_sp6_S_contig24_7441_1) or (Ecto_sp6_S_contig17_4940_1) or (Ecto_sp6_S_contig37_10742_1) or (Ecto_sp6_S_contig86_17746_1) or (Ecto_sp6_S_contig25_7648_1) or (Ecto_sp6_S_contig163_4689_1 and Ecto_sp6_S_contig36_10596_1) or (Ecto_sp6_S_contig6_14692_1) or (Ecto_sp6_S_contig20_6105_1) or (Ecto_sp6_S_contig95_18584_1).
- 3 S-adenosyl-L-methionine + a [histone H3]-L-lysine-27 → a [histone H3] N6,N6,N6-trimethyl-L-lysine-27 + 3 H+ + 3 S-adenosyl-L-homocysteine in the cytosol. RXN-20618, encoded by (Ecto_sp6_S_contig33_9986_1) or (Ecto_sp6_S_contig15_4060_1) or (Ecto_sp6_S_contig42_12115_1) or (Ecto_sp6_S_contig45_12561_1) or (Ecto_sp6_S_contig1_66_1) or (Ecto_sp6_S_contig24_7461_1) or (Ecto_sp6_S_contig22_6862_1) or (Ecto_sp6_S_contig45_12566_1) or (Ecto_sp6_S_contig68_15738_1) or (Ecto_sp6_S_contig6_14692_1 and Ecto_sp6_S_contig6_14693_1) or (Ecto_sp6_S_contig52_13753_1) or (Ecto_sp6_S_contig8_17227_1) or (Ecto_sp6_S_contig19_5496_1) or (Ecto_sp6_S_contig58_14348_1) or (Ecto_sp6_S_contig26_7944_1) or (Ecto_sp6_S_contig11_1380_1) or (Ecto_sp6_S_contig92_18396_1) or (Ecto_sp6_S_contig74_16555_1) or (Ecto_sp6_S_contig22_6767_1) or (Ecto_sp6_S_contig100_711_1) or (Ecto_sp6_S_contig12_1992_1) or (Ecto_sp6_S_contig144_3788_1) or (Ecto_sp6_S_contig31_9373_1) or (Ecto_sp6_S_contig34_10173_1) or (Ecto_sp6_S_contig44_12364_1) or (Ecto_sp6_S_contig47_12801_1) or (Ecto_sp6_S_contig42_12077_1) or (Ecto_sp6_S_contig11_1380_1 and Ecto_sp6_S_contig6_14692_1 and Ecto_sp6_S_contig6_14693_1) or (Ecto_sp6_S_contig9_18029_1) or (Ecto_sp6_S_contig42_12104_1) or (Ecto_sp6_S_contig66_15531_1) or (Ecto_sp6_S_contig45_12562_1) or (Ecto_sp6_S_contig157_4325_1) or (Ecto_sp6_S_contig20_6286_1) or (Ecto_sp6_S_contig4_11246_1) or (Ecto_sp6_S_contig21_6664_1) or (Ecto_sp6_S_contig61_15006_1) or (Ecto_sp6_S_contig2_6018_1) or (Ecto_sp6_S_contig20_6117_1) or (Ecto_sp6_S_contig15_4030_1) or (Ecto_sp6_S_contig10_422_1) or (Ecto_sp6_S_contig11_1434_1) or (Ecto_sp6_S_contig6_14693_1) or (Ecto_sp6_S_contig4_11245_1) or (Ecto_sp6_S_contig24_7442_1) or (Ecto_sp6_S_contig20_6097_1) or (Ecto_sp6_S_contig8_17226_1) or (Ecto_sp6_S_contig20_6118_1) or (Ecto_sp6_S_contig3_8758_1) or (Ecto_sp6_S_contig11_1381_1) or (Ecto_sp6_S_contig176_5058_1 and Ecto_sp6_S_contig7_16070_1) or (Ecto_sp6_S_contig20_6118_1 and Ecto_sp6_S_contig20_6097_1) or (Ecto_sp6_S_contig48_12868_1) or (Ecto_sp6_S_contig65_15367_1) or (Ecto_sp6_S_contig20_6100_1) or (Ecto_sp6_S_contig42_12115_1 and Ecto_sp6_S_contig42_12104_1) or (Ecto_sp6_S_contig28_8499_1) or (Ecto_sp6_S_contig4_11246_1 and Ecto_sp6_S_contig4_11245_1) or (Ecto_sp6_S_contig24_7441_1) or (Ecto_sp6_S_contig17_4940_1) or (Ecto_sp6_S_contig37_10742_1) or (Ecto_sp6_S_contig86_17746_1) or (Ecto_sp6_S_contig25_7648_1) or (Ecto_sp6_S_contig19_5459_1) or (Ecto_sp6_S_contig163_4689_1 and Ecto_sp6_S_contig36_10596_1) or (Ecto_sp6_S_contig47_12744_1) or (Ecto_sp6_S_contig65_15371_1) or (Ecto_sp6_S_contig17_4943_1) or (Ecto_sp6_S_contig65_15402_1) or (Ecto_sp6_S_contig6_14692_1) or (Ecto_sp6_S_contig20_6105_1) or (Ecto_sp6_S_contig95_18584_1).
- 3 S-adenosyl-L-methionine + a [histone H3]-L-lysine-79 → 3 S-adenosyl-L-homocysteine + a [histone H3] N6,N6,N6-trimethyl-L-lysine-79 + 3 H+ in the cytosol. RXN-20620, encoded by (Ecto_sp6_S_contig92_18396_1) or (Ecto_sp6_S_contig44_12364_1) or (Ecto_sp6_S_contig33_9986_1) or (Ecto_sp6_S_contig1_66_1) or (Ecto_sp6_S_contig66_15531_1) or (Ecto_sp6_S_contig45_12562_1) or (Ecto_sp6_S_contig15_4060_1) or (Ecto_sp6_S_contig21_6664_1) or (Ecto_sp6_S_contig74_16555_1) or (Ecto_sp6_S_contig11_1380_1) or (Ecto_sp6_S_contig2_6018_1) or (Ecto_sp6_S_contig157_4325_1) or (Ecto_sp6_S_contig19_5459_1) or (Ecto_sp6_S_contig61_15006_1) or (Ecto_sp6_S_contig24_7461_1) or (Ecto_sp6_S_contig22_6862_1) or (Ecto_sp6_S_contig15_4030_1) or (Ecto_sp6_S_contig47_12744_1) or (Ecto_sp6_S_contig45_12566_1) or (Ecto_sp6_S_contig45_12561_1) or (Ecto_sp6_S_contig20_6286_1) or (Ecto_sp6_S_contig42_12104_1) or (Ecto_sp6_S_contig26_7944_1) or (Ecto_sp6_S_contig144_3788_1) or (Ecto_sp6_S_contig12_1992_1) or (Ecto_sp6_S_contig52_13753_1) or (Ecto_sp6_S_contig8_17226_1) or (Ecto_sp6_S_contig9_18029_1) or (Ecto_sp6_S_contig8_17227_1) or (Ecto_sp6_S_contig20_6118_1 and Ecto_sp6_S_contig20_6097_1) or (Ecto_sp6_S_contig24_7442_1) or (Ecto_sp6_S_contig31_9373_1) or (Ecto_sp6_S_contig19_5496_1) or (Ecto_sp6_S_contig65_15371_1) or (Ecto_sp6_S_contig20_6117_1) or (Ecto_sp6_S_contig34_10173_1) or (Ecto_sp6_S_contig58_14348_1) or (Ecto_sp6_S_contig17_4943_1) or (Ecto_sp6_S_contig6_14692_1 and Ecto_sp6_S_contig6_14693_1) or (Ecto_sp6_S_contig65_15402_1) or (Ecto_sp6_S_contig47_12801_1) or (Ecto_sp6_S_contig42_12077_1) or (Ecto_sp6_S_contig11_1380_1 and Ecto_sp6_S_contig6_14692_1 and Ecto_sp6_S_contig6_14693_1) or (Ecto_sp6_S_contig4_11246_1) or (Ecto_sp6_S_contig10_422_1) or (Ecto_sp6_S_contig11_1434_1) or (Ecto_sp6_S_contig6_14693_1) or (Ecto_sp6_S_contig4_11245_1) or (Ecto_sp6_S_contig20_6097_1) or (Ecto_sp6_S_contig20_6118_1) or (Ecto_sp6_S_contig3_8758_1) or (Ecto_sp6_S_contig42_12115_1) or (Ecto_sp6_S_contig48_12868_1) or (Ecto_sp6_S_contig65_15367_1) or (Ecto_sp6_S_contig11_1381_1) or (Ecto_sp6_S_contig176_5058_1 and Ecto_sp6_S_contig7_16070_1) or (Ecto_sp6_S_contig20_6100_1) or (Ecto_sp6_S_contig42_12115_1 and Ecto_sp6_S_contig42_12104_1) or (Ecto_sp6_S_contig28_8499_1) or (Ecto_sp6_S_contig68_15738_1) or (Ecto_sp6_S_contig4_11246_1 and Ecto_sp6_S_contig4_11245_1) or (Ecto_sp6_S_contig24_7441_1) or (Ecto_sp6_S_contig17_4940_1) or (Ecto_sp6_S_contig37_10742_1) or (Ecto_sp6_S_contig86_17746_1) or (Ecto_sp6_S_contig25_7648_1) or (Ecto_sp6_S_contig163_4689_1 and Ecto_sp6_S_contig36_10596_1) or (Ecto_sp6_S_contig6_14692_1) or (Ecto_sp6_S_contig20_6105_1) or (Ecto_sp6_S_contig22_6767_1) or (Ecto_sp6_S_contig100_711_1) or (Ecto_sp6_S_contig95_18584_1).